One subsystem of Model Exported from COBRA Toolbox (emilpaulitz/PCM), a genome-scale metabolic model of Arabidopsis thaliana: 8 reactions and 10 genes.

reaction | equation | compartment | EC | gene rule | PMID
Isocitrate:NADP+ oxidoreductase (decarboxylating) | Nicotinamide adenine dinucleotide phosphate + Isocitrate <=> Nicotinamide adenine dinucleotide phosphate - reduced + CO2, carbon dioxide + alpha-Ketoglutarate, 2-Oxoglutarate | chloroplast | 1.1.1.42 | lcl_NC_037262.1_prot_XP_024386930.1_208 or lcl_NC_037262.1_prot_XP_024386931.1_209 or lcl_NC_037262.1_prot_XP_024386933.1_210 | -
glutathione:NADP+ oxidoreductase | Nicotinamide adenine dinucleotide phosphate - reduced + H+, proton + Glutathione disulfide => Nicotinamide adenine dinucleotide phosphate + 2 Glutathione | chloroplast | 1.8.1.7 | LOC112281223 | -
glutathione:hydrogen-peroxide oxidoreductase | Hydrogen peroxide + 2 Glutathione => 2 H2O, water + Glutathione disulfide | chloroplast | 1.11.1.9 | GPX7 [At4g31870] | -
L-cysteinylglycine dipeptidase | H2O, water + Cys-Gly => Glycine + Cysteine | chloroplast | 3.4.11.1, 3.4.11.2, 3.4.11.23, 3.4.13.- | AT4G30910 [At4g30910] or LAP2 [At4g30920] | -
gamma-L-glutamyl-L-cysteine:glycine ligase (ADP-forming) | Adenosine 5-triphosphate + Glycine + gamma-L-Glutamyl-L-cysteine => Adenosine 5-diphosphate + Orthophosphate + Glutathione + 2 H+, proton | chloroplast | 6.3.2.3 | GSH2 [At5g27380] | -
glutathione:dehydroascorbate oxidoreductase | 2 Glutathione + Dehydroascorbate => Ascorbate + Glutathione disulfide | chloroplast | 1.8.5.1 | DHAR3 [At5g16710] | -
glutathione gamma-glutamylaminopeptidase | H2O, water + Glutathione => Glutamate + Cys-Gly | chloroplast | 3.4.19.13 | unknown gene | -
L-glutamate:L-cysteine gamma-ligase (ADP-forming) | Adenosine 5-triphosphate + Glutamate + Cysteine => Adenosine 5-diphosphate + Orthophosphate + gamma-L-Glutamyl-L-cysteine | chloroplast | 6.3.2.2 | LOC112278860 | -

Subsystem: Glutathione metabolism